Pathway: Metabolic pathways - Homarus americanus (American lobster) (part 10 of 10)
KEGG pathway hame01100
Organism: Homarus americanus (American lobster) (Eukaryotes > Animals > other Arthropods > Crustaceans)
The steps and any description are KEGG's general ones. This genome's genes are matched to them by orthology.

## Further reactions
  Protein N6,N6-dimethyl-L-lysine <=> Protein N6,N6,N6-trimethyl-L-lysine. S-Adenosyl-L-methionine + Protein N6,N6-dimethyl-L-lysine <=> S-Adenosyl-L-homocysteine + Protein N6,N6,N6-trimethyl-L-lysine (R04867, EC 2.1.1.354, 2.1.1.355, 2.1.1.356, 2.1.1.359, 2.1.1.360, 2.1.1.366, 2.1.1.60). Catalysed by [histone H3]-lysine4 N-trimethyltransferase ASH1L: ash1; [histone H3]-lysine4 N-trimethyltransferase MLL1: trx; [histone H3]-lysine4 N-trimethyltransferase MLL3: 121875635; [histone H3]-lysine4 N-trimethyltransferase MLL5: 121868730; [histone H3]-lysine9 N-trimethyltransferase SUV39H: 121864212; [histone H3]-lysine9 N-trimethyltransferase EHMT: 121857779; [histone H3]-N6,N6-dimethyl-lysine9 N-methyltransferase: egg (121855413); [histone H3]-lysine4 N-trimethyltransferase SETD1: Set1; [histone H3]-lysine36 N-trimethyltransferase: Set2; [histone H3]-lysine36 N-dimethyltransferase NSD2: NSD; [histone H3]-lysine4/36 N-trimethyltransferase SMYD: 121861439, 121871811, 121876046, 121878146; [histone H3]-lysine79 N-trimethyltransferase: gpp; [histone H3]-lysine27 N-trimethyltransferase EZH2: E(z); calmodulin-lysine N-methyltransferase: 121865928.
  Glutaminyl-tRNA <=> L-Glutamyl-tRNA(Gln). Glutaminyl-tRNA + L-Glutamate + Orthophosphate + ADP <=> L-Glutamyl-tRNA(Gln) + L-Glutamine + ATP + H2O (R03905, EC 6.3.5.7). Catalysed by aspartyl-tRNA(Asn)/glutamyl-tRNA(Gln) amidotransferase subunit A: GatA (121878762); aspartyl-tRNA(Asn)/glutamyl-tRNA(Gln) amidotransferase subunit B: GatB (121868562); aspartyl-tRNA(Asn)/glutamyl-tRNA(Gln) amidotransferase subunit C: GatC (121866780).
  3-Hydroxyisovaleryl-CoA <=> 3-Methylcrotonyl-CoA. 3-Hydroxyisovaleryl-CoA <=> 3-Methylcrotonyl-CoA + H2O (R04137, EC 4.2.1.17). Catalysed by enoyl-CoA hydratase: Echs1; enoyl-CoA hydratase / long-chain 3-hydroxyacyl-CoA dehydrogenase: Mtpalpha.
  2-Acyl-1-alkyl-sn-glycero-3-phosphate <=> 1-Alkyl-2-acylglycerol. 2-Acyl-1-alkyl-sn-glycero-3-phosphate + H2O <=> 1-Alkyl-2-acylglycerol + Orthophosphate (R04162, EC 3.1.3.4). Catalysed by phospholipid phosphatase: 121860053, 121874290.
  Globoside <=> alpha-D-Galactosyl-(1->4)-beta-D-galactosyl-(1->4)-beta-D-glucosyl-(1<->1)-ceramide. alpha-D-Galactosyl-(1->4)-beta-D-galactosyl-(1->4)-beta-D-glucosyl-(1<->1)-ceramide + N-Acetyl-D-galactosamine <=> Globoside + H2O (R04184, EC 3.2.1.52). Catalysed by hexosaminidase: 121856834, 121867980, 121867981, 121868523, 121868524, 121876767, 121876768, 121876769, 121878084.
  (2S,3S)-3-Hydroxy-2-methylbutanoyl-CoA <=> 2-Methylacetoacetyl-CoA. (2S,3S)-3-Hydroxy-2-methylbutanoyl-CoA + NAD+ <=> 2-Methylacetoacetyl-CoA + NADH + H+ (R04203, EC 1.1.1.178, 1.1.1.35). Catalysed by 3-hydroxyacyl-CoA dehydrogenase: 121874871; 3-hydroxyacyl-CoA dehydrogenase / 3-hydroxy-2-methylbutyryl-CoA dehydrogenase: 121875227, 121875315.
  (2S,3S)-3-Hydroxy-2-methylbutanoyl-CoA <=> 2-Methylbut-2-enoyl-CoA. (2S,3S)-3-Hydroxy-2-methylbutanoyl-CoA <=> 2-Methylbut-2-enoyl-CoA + H2O (R04204, EC 4.2.1.17). Catalysed by enoyl-CoA hydratase: Echs1; enoyl-CoA hydratase / long-chain 3-hydroxyacyl-CoA dehydrogenase: Mtpalpha.
  2-Methylbut-2-enoyl-CoA <=> (S)-2-Methylbutanoyl-CoA. (S)-2-Methylbutanoyl-CoA + Acceptor <=> 2-Methylbut-2-enoyl-CoA + Reduced acceptor (R03172, EC 1.3.8.1, 1.3.8.5, 1.3.8.7). Catalysed by butyryl-CoA dehydrogenase: Arc42; acyl-CoA dehydrogenase: Mcad; short-chain 2-methylacyl-CoA dehydrogenase: 121864223.
  2-Aminoethylphosphonate <=> CMP-2-aminoethylphosphonate. CTP + 2-Aminoethylphosphonate <=> Diphosphate + CMP-2-aminoethylphosphonate (R04247, EC 2.7.7.14). Catalysed by ethanolamine-phosphate cytidylyltransferase: Pect.
  CMP-2-aminoethylphosphonate <=> Diacylglyceryl-2-aminoethylphosphonate. CMP-2-aminoethylphosphonate + 1,2-Diacyl-sn-glycerol <=> CMP + Diacylglyceryl-2-aminoethylphosphonate (R04920, EC 2.7.8.1). Catalysed by ethanolaminephosphotransferase: 121866942, bbc.
  O-1-Alk-1-enyl-2-acyl-sn-glycero-3-phosphoethanolamine <=> 1-Alkyl-2-acylglycerophosphoethanolamine. 1-Alkyl-2-acylglycerophosphoethanolamine + 2 Ferrocytochrome b5 + Oxygen + 2 H+ <=> O-1-Alk-1-enyl-2-acyl-sn-glycero-3-phosphoethanolamine + 2 Ferricytochrome b5 + 2 H2O (R04571, EC 1.14.19.77). Catalysed by plasmanylethanolamine desaturase: Kua (121877625).
  O-1-Alk-1-enyl-2-acyl-sn-glycero-3-phosphoethanolamine <=> 1-Alkenyl-2-acylglycerol. O-1-Alk-1-enyl-2-acyl-sn-glycero-3-phosphoethanolamine + CMP <=> 1-Alkenyl-2-acylglycerol + CDP-ethanolamine (R07384, EC 2.7.8.1). Catalysed by ethanolaminephosphotransferase: 121866942, bbc.
  O-1-Alk-1-enyl-2-acyl-sn-glycero-3-phosphoethanolamine <=> 2-Acyl-1-(1-alkenyl)-sn-glycero-3-phosphate. O-1-Alk-1-enyl-2-acyl-sn-glycero-3-phosphoethanolamine + H2O <=> 2-Acyl-1-(1-alkenyl)-sn-glycero-3-phosphate + Ethanolamine (R07385, EC 3.1.4.4). Catalysed by phospholipase D1/2: 121861204, 121867405, 121868255, 121868370, 121873651; phospholipase D3/4: 121867939.
  Phosphatidylinositol-3,4,5-trisphosphate <=> 1-Phosphatidyl-D-myo-inositol 4,5-bisphosphate. Phosphatidylinositol-3,4,5-trisphosphate + H2O <=> 1-Phosphatidyl-D-myo-inositol 4,5-bisphosphate + Orthophosphate (R04513, EC 3.1.3.67). Catalysed by phosphatidylinositol-3,4,5-trisphosphate 3-phosphatase and dual-specificity protein phosphatase PTEN: 121877846.
  Phosphatidylinositol-3,4,5-trisphosphate <=> 1-Phosphatidyl-D-myo-inositol 4,5-bisphosphate. ATP + 1-Phosphatidyl-D-myo-inositol 4,5-bisphosphate <=> ADP + Phosphatidylinositol-3,4,5-trisphosphate (R04545, EC 2.7.1.153). Catalysed by phosphatidylinositol-4,5-bisphosphate 3-kinase catalytic subunit alpha/beta/delta: Pi3K92E (121861444), 121873164.
  D-Galactosyl-N-acetyl-D-galactosaminyl-(N-acetylneuraminyl)-D-galactosyl-D-glucosylceramide <=> N-Acetyl-D-galactosaminyl-(N-acetylneuraminyl)-D-galactosyl-D-glucosylceramide. D-Galactosyl-N-acetyl-D-galactosaminyl-(N-acetylneuraminyl)-D-galactosyl-D-glucosylceramide + H2O <=> N-Acetyl-D-galactosaminyl-(N-acetylneuraminyl)-D-galactosyl-D-glucosylceramide + D-Galactose (R04633, EC 3.2.1.23). Catalysed by beta-galactosidase: 121867758, 121869493.
  N-Acetyl-D-galactosaminyl-(N-acetylneuraminyl)-D-galactosyl-D-glucosylceramide <=> GM3. N-Acetyl-D-galactosaminyl-(N-acetylneuraminyl)-D-galactosyl-D-glucosylceramide + H2O <=> GM3 + N-Acetyl-D-galactosamine (R04586, EC 3.2.1.52). Catalysed by hexosaminidase: 121856834, 121867980, 121867981, 121868523, 121868524, 121876767, 121876768, 121876769, 121878084.
  5-Hydroxyindoleacetaldehyde <=> 5-Hydroxyindoleacetate. 5-Hydroxyindoleacetaldehyde + NAD+ + H2O <=> 5-Hydroxyindoleacetate + H+ + NADH (R04903, EC 1.2.1.3). Catalysed by aldehyde dehydrogenase (NAD+): Aldh, 121860149, 121879708; aldehyde dehydrogenase family 9 member A1: 121858672; aldehyde dehydrogenase family 7 member A1: Aldh7A1.
  5-Hydroxykynurenamine <=> 4,6-Dihydroxyquinoline. 5-Hydroxykynurenamine + H2O + Oxygen <=> 4,6-Dihydroxyquinoline + Ammonia + Hydrogen peroxide + H2O (R04908, EC 1.4.3.4). Catalysed by monoamine oxidase: 121878887.
  5-Hydroxykynurenamine <=> 5-Hydroxykynurenine. 5-Hydroxykynurenamine + CO2 <=> 5-Hydroxykynurenine (R04909, EC 4.1.1.28). Catalysed by aromatic-L-amino-acid/L-tryptophan decarboxylase: 121860753.
  Se-Methyl-L-selenocysteine <=> Methaneselenol. Se-Methyl-L-selenocysteine + H2O <=> Pyruvate + Ammonia + Methaneselenol (R09366, EC 4.4.1.1, 4.4.1.13). Catalysed by kynurenine---oxoglutarate transaminase / cysteine-S-conjugate beta-lyase / glutamine---phenylpyruvate transaminase: Kyat; cystathionine gamma-lyase: Cth.
  L-Selenocystathionine <=> Selenohomocysteine. L-Selenocystathionine + H2O <=> Selenohomocysteine + Ammonia + Pyruvate (R04941, EC 4.4.1.13). Catalysed by kynurenine---oxoglutarate transaminase / cysteine-S-conjugate beta-lyase / glutamine---phenylpyruvate transaminase: Kyat.
  Selenohomocysteine <=> L-Selenomethionine. Selenohomocysteine + 5-Methyltetrahydropteroyltri-L-glutamate <=> L-Selenomethionine + Tetrahydropteroyltri-L-glutamate (R09365, EC 2.1.1.13). Catalysed by 5-methyltetrahydrofolate--homocysteine methyltransferase: 121863622.
  L-Selenomethionine <=> Methaneselenol. L-Selenomethionine + H2O <=> Methaneselenol + Ammonia + 2-Oxobutanoate (R04770, EC 4.4.1.1). Catalysed by cystathionine gamma-lyase: Cth.
  L-Selenomethionine <=> Selenomethionyl-tRNA(Met). ATP + L-Selenomethionine + tRNA(Met) <=> AMP + Diphosphate + Selenomethionyl-tRNA(Met) (R04773, EC 6.1.1.10). Catalysed by methionyl-tRNA synthetase: MetRS-m (121856218), MetRS (121878861).
  D-Urobilinogen <=> Bilirubin beta-diglucuronide. Bilirubin beta-diglucuronide + 2 H2O + 3 Reduced acceptor <=> D-Urobilinogen + 2 D-Glucuronate + 3 Acceptor (R04979, EC 3.2.1.31). Catalysed by beta-glucuronidase: 121858588.
  GA1 <=> GA2. GA1 + H2O <=> GA2 + D-Galactose (R05112, EC 3.2.1.23). Catalysed by beta-galactosidase: 121867758, 121869493.
  GA2 <=> Lactosylceramide. GA2 + H2O <=> Lactosylceramide + N-Acetyl-D-galactosamine (R03492, EC 3.2.1.52). Catalysed by hexosaminidase: 121856834, 121867980, 121867981, 121868523, 121868524, 121876767, 121876768, 121876769, 121878084.
  trans-3-Chloroacrylic acid <=> trans-3-Chloroallyl aldehyde. trans-3-Chloroallyl aldehyde + H2O <=> trans-3-Chloroacrylic acid + 2 H+ (R05237, EC 1.2.1.3). Catalysed by aldehyde dehydrogenase (NAD+): Aldh, 121860149, 121879708.
  trans-3-Chloroallyl aldehyde <=> trans-3-Chloro-2-propene-1-ol. trans-3-Chloro-2-propene-1-ol + NAD+ <=> trans-3-Chloroallyl aldehyde + NADH + H+ (R05233, EC 1.1.1.1). Catalysed by S-(hydroxymethyl)glutathione dehydrogenase / alcohol dehydrogenase: Fdh.
  cis-3-Chloroacrylic acid <=> cis-3-Chloroallyl aldehyde. cis-3-Chloroallyl aldehyde + H2O <=> cis-3-Chloroacrylic acid + 2 H+ (R05238, EC 1.2.1.3). Catalysed by aldehyde dehydrogenase (NAD+): Aldh, 121860149, 121879708.
  cis-3-Chloroallyl aldehyde <=> cis-3-Chloro-2-propene-1-ol. cis-3-Chloro-2-propene-1-ol + NAD+ <=> cis-3-Chloroallyl aldehyde + NADH + H+ (R05234, EC 1.1.1.1). Catalysed by S-(hydroxymethyl)glutathione dehydrogenase / alcohol dehydrogenase: Fdh.
  Chloroacetic acid <=> Chloroacetaldehyde. Chloroacetaldehyde + NAD+ + H2O <=> Chloroacetic acid + NADH + H+ (R05286, EC 1.2.1.3). Catalysed by aldehyde dehydrogenase (NAD+): Aldh, 121860149, 121879708.
  1-Phosphatidyl-1D-myo-inositol 3,5-bisphosphate <=> 1-Phosphatidyl-1D-myo-inositol 3-phosphate. ATP + 1-Phosphatidyl-1D-myo-inositol 3-phosphate <=> ADP + 1-Phosphatidyl-1D-myo-inositol 3,5-bisphosphate (R05802, EC 2.7.1.150). Catalysed by 1-phosphatidylinositol-3-phosphate 5-kinase: fab1 (121859837).
  Forssman antigen <=> Globoside. H2O + Forssman antigen <=> N-Acetyl-D-galactosamine + Globoside (R05966, EC 3.2.1.49). Catalysed by alpha-N-acetylgalactosaminidase: 121859550, 121870400.
  Globo-H <=> Galactosylgloboside. GDP-L-fucose + Galactosylgloboside <=> GDP + Globo-H (R05968, EC 2.4.1.69). Catalysed by galactoside 2-L-fucosyltransferase 1/2: 121857928, 121859712, 121865565, 121873191, 121876429, 121878319.
  Sialyl-3-paragloboside <=> IV3NeuAc,III3Fuc-nLc4Cer. GDP-L-fucose + Sialyl-3-paragloboside <=> GDP + IV3NeuAc,III3Fuc-nLc4Cer (R06075, EC 2.4.1.65). Catalysed by galactoside 3(4)-fucosyltransferase 3: 121876812.
  Fuc-Lc4Cer <=> Lc4Cer. GDP-L-fucose + Lc4Cer <=> GDP + Fuc-Lc4Cer (R06155, EC 2.4.1.65). Catalysed by galactoside 3(4)-fucosyltransferase 3: 121876812.
  Type IA glycolipid <=> ALeb glycolipid. GDP-L-fucose + Type IA glycolipid <=> GDP + ALeb glycolipid (R06162, EC 2.4.1.65). Catalysed by galactoside 3(4)-fucosyltransferase 3: 121876812.
  L-Allothreonine <=> Glycine. L-Allothreonine <=> Glycine + Acetaldehyde (R06171, EC 4.1.2.48). Catalysed by threonine aldolase: 121860202, 121863623, 121877239, 121877660.
  Gal-TypeIIA glycolipid <=> Type IIIH glycolipid. GDP-L-fucose + Gal-TypeIIA glycolipid <=> GDP + Type IIIH glycolipid (R06031, EC 2.4.1.69). Catalysed by galactoside 2-L-fucosyltransferase 1/2: 121857928, 121859712, 121865565, 121873191, 121876429, 121878319.
  20-HETE <=> Arachidonate. Arachidonate + [Reduced NADPH---hemoprotein reductase] + Oxygen <=> 20-HETE + [Oxidized NADPH---hemoprotein reductase] + H2O (R07041, EC 1.14.14.80). Catalysed by long-chain fatty acid omega-monooxygenase: 121866452, 121873371.
  11H-14,15-EETA <=> 15(S)-HPETE. 15(S)-HPETE <=> 11H-14,15-EETA (R07043, EC 1.14.14.1). Catalysed by cytochrome P450 family 2 subfamily J: 121853159, 121857091, 121874841.
  15(S)-HPETE <=> (15S)-15-Hydroxy-5,8,11-cis-13-trans-eicosatetraenoate. 2 Glutathione + 15(S)-HPETE <=> Glutathione disulfide + (15S)-15-Hydroxy-5,8,11-cis-13-trans-eicosatetraenoate + H2O (R07035, EC 1.11.1.12). Catalysed by phospholipid-hydroperoxide glutathione peroxidase: 121860142.
  15(S)-HPETE <=> 15H-11,12-EETA (R07042, EC 1.14.14.1). Catalysed by cytochrome P450 family 2 subfamily J: 121853159, 121857091, 121874841.
  15H-11,12-EETA <=> 11,12,15-THETA. 15H-11,12-EETA + H2O <=> 11,12,15-THETA (R07044, EC 1.14.14.1). Catalysed by cytochrome P450 family 2 subfamily J: 121853159, 121857091, 121874841.
  11H-14,15-EETA <=> 11,14,15-THETA. 11H-14,15-EETA + H2O <=> 11,14,15-THETA (R07045, EC 1.14.14.1). Catalysed by cytochrome P450 family 2 subfamily J: 121853159, 121857091, 121874841.
  19(S)-HETE <=> Arachidonate. Arachidonate + [Reduced NADPH---hemoprotein reductase] + Oxygen <=> 19(S)-HETE + [Oxidized NADPH---hemoprotein reductase] + H2O (R07046, EC 1.14.14.1, 1.14.14.80). Catalysed by cytochrome P450 family 2 subfamily J: 121853159, 121857091, 121874841; long-chain fatty acid omega-monooxygenase: 121866452, 121873371.
  9(10)-EpOME <=> Linoleate. Linoleate + Oxygen + NADPH + H+ <=> 9(10)-EpOME + NADP+ + H2O (R07055, EC 1.14.14.1). Catalysed by cytochrome P450 family 2 subfamily J: 121853159, 121857091, 121874841; cytochrome P450 family 3 subfamily A: 121854946, 121855268, 121863787, 121871947, 121878761.
  12(13)-EpOME <=> Linoleate. Linoleate + Oxygen + NADPH + H+ <=> 12(13)-EpOME + NADP+ + H2O (R07056, EC 1.14.14.1). Catalysed by cytochrome P450 family 2 subfamily J: 121853159, 121857091, 121874841; cytochrome P450 family 3 subfamily A: 121854946, 121855268, 121863787, 121871947, 121878761.
  1-(1-Alkenyl)-sn-glycero-3-phosphoethanolamine <=> O-1-Alk-1-enyl-2-acyl-sn-glycero-3-phosphoethanolamine. O-1-Alk-1-enyl-2-acyl-sn-glycero-3-phosphoethanolamine + H2O <=> 1-(1-Alkenyl)-sn-glycero-3-phosphoethanolamine + Carboxylate (R07379, EC 3.1.1.4). Catalysed by secretory phospholipase A2: 121855846, 121860832, 121866374, 121867107, 121870065, 121870240, 121870819; cytosolic phospholipase A2: 121854357; calcium-independent phospholipase A2: iPLA2-VIA, 121871842.
  1-(1-Alkenyl)-sn-glycero-3-phosphoethanolamine <=> 1-(1-Alkenyl)-sn-glycerol. 1-(1-Alkenyl)-sn-glycero-3-phosphoethanolamine + H2O <=> 1-(1-Alkenyl)-sn-glycerol + Ethanolamine phosphate (R07380, EC 3.1.4.-). Catalysed by ectonucleotide pyrophosphatase/phosphodiesterase family member 6: 121857672, 121860968.
  1-(1-Alkenyl)-sn-glycero-3-phosphoethanolamine <=> 1-(1-Alkenyl)-sn-glycero-3-phosphate. 1-(1-Alkenyl)-sn-glycero-3-phosphoethanolamine + H2O <=> 1-(1-Alkenyl)-sn-glycero-3-phosphate + Ethanolamine (R07388, EC 3.1.4.39). Catalysed by lysophospholipase D: 121879139.
  9-cis-Retinol <=> 9-cis-Retinal. 9-cis-Retinol + NADP+ <=> 9-cis-Retinal + NADPH + H+ (R08383, EC 1.1.1.-). Catalysed by dehydrogenase/reductase SDR family member 4: 121856044; retinol dehydrogenase 11: 121859738; retinol dehydrogenase 12: 121853212, 121856096, 121876816.
  5alpha-Pregnane-3alpha,20alpha-diol <=> Allopregnanolone. 5alpha-Pregnane-3alpha,20alpha-diol + NADP+ <=> Allopregnanolone + NADPH + H+ (R08959, EC 1.1.1.149). Catalysed by 20alpha-hydroxysteroid dehydrogenase: 121859286.
  N-Acetyl-D-galactosamine <=> N-Acetyl-alpha-D-galactosamine 1-phosphate. N-Acetyl-D-galactosamine + ATP <=> N-Acetyl-alpha-D-galactosamine 1-phosphate + ADP (R08967, EC 2.7.1.157). Catalysed by N-acetylgalactosamine kinase: Galk (121874255).
  Chlorophyll b <=> Chlorophyllide b. Chlorophyll b + H2O <=> Chlorophyllide b + Phytol (R09068, EC 3.1.1.14). Catalysed by chlorophyllase: 121854997.
  Prostaglandin F2alpha <=> Prostaglandin H2. Thioredoxin + Prostaglandin H2 <=> Thioredoxin disulfide + Prostaglandin F2alpha (R09506, EC 1.11.1.20). Catalysed by prostamide/prostaglandin F2alpha synthase: 121861186.
  Phosphatidylinositol-3,4,5-trisphosphate <=> 1-Phosphatidyl-1D-myo-inositol 3,4-bisphosphate. Phosphatidylinositol-3,4,5-trisphosphate + H2O <=> 1-Phosphatidyl-1D-myo-inositol 3,4-bisphosphate + Orthophosphate (R09827, EC 3.1.3.36). Catalysed by inositol polyphosphate 5-phosphatase INPP5B/F: Ocrl; inositol polyphosphate 5-phosphatase INPP5E: INPP5E; synaptojanin: Synj.
  Leukotriene C4 <=> Leukotriene D4. Leukotriene C4 + H2O <=> Leukotriene D4 + L-Glutamate (R09875, EC 3.4.19.14). Catalysed by gamma-glutamyltranspeptidase / glutathione hydrolase / leukotriene-C4 hydrolase: 121856609, 121856618.
  2,3-Epoxymenaquinone <=> Menaquinol. 2,3-Epoxymenaquinone + Gla protein + H2O <=> Menaquinol + Gla protein precursor + CO2 + Oxygen (R09991, EC 4.1.1.90). Catalysed by vitamin K-dependent gamma-carboxylase: 121859758.
  2,3-Epoxymenaquinone <=> Menaquinone. 2,3-Epoxymenaquinone + Dithiothreitol <=> Menaquinone + Oxidized dithiothreitol + H2O (R09992, EC 1.17.4.4). Catalysed by vitamin-K-epoxide reductase (warfarin-sensitive): Vkor.
  Very-long-chain (3R)-3-hydroxyacyl-CoA <=> Very-long-chain 3-oxoacyl-CoA. Very-long-chain (3R)-3-hydroxyacyl-CoA + NADP+ <=> Very-long-chain 3-oxoacyl-CoA + NADPH + H+ (R10826, EC 1.1.1.330). Catalysed by 17beta-estradiol 17-dehydrogenase / very-long-chain 3-oxoacyl-CoA reductase: spidey.
  Very-long-chain (3R)-3-hydroxyacyl-CoA <=> Very-long-chain trans-2,3-dehydroacyl-CoA. Very-long-chain (3R)-3-hydroxyacyl-CoA <=> Very-long-chain trans-2,3-dehydroacyl-CoA + H2O (R10827, EC 4.2.1.134). Catalysed by very-long-chain (3R)-3-hydroxyacyl-CoA dehydratase: Hacd1 (121861518), Hacd2 (121871436).
  1-Phosphatidyl-1D-myo-inositol 3,5-bisphosphate <=> 1-Phosphatidyl-1D-myo-inositol 5-phosphate. 1-Phosphatidyl-1D-myo-inositol 3,5-bisphosphate + H2O <=> 1-Phosphatidyl-1D-myo-inositol 5-phosphate + Orthophosphate (R10928, EC 3.1.3.95). Catalysed by myotubularin-related protein 1/2: 121862073; myotubularin-related protein 3/4: 121861774; myotubularin-related protein 6/7/8: Mtmr6 (121869971); myotubularin-related protein 14: EDTP (121875299).
  1-Phosphatidyl-1D-myo-inositol 5-phosphate <=> 1-Phosphatidyl-D-myo-inositol 4,5-bisphosphate. ATP + 1-Phosphatidyl-1D-myo-inositol 5-phosphate <=> ADP + 1-Phosphatidyl-D-myo-inositol 4,5-bisphosphate (R05803, EC 2.7.1.149). Catalysed by 1-phosphatidylinositol-5-phosphate 4-kinase: PIP4K (121876628).
  (S)-2-Aminobutanoate <=> 2-Oxobutanoate. (S)-2-Aminobutanoate + 2-Oxoglutarate <=> 2-Oxobutanoate + L-Glutamate (R10991, EC 2.6.1.42). Catalysed by branched-chain amino acid aminotransferase: Bcat.
  (S)-2-Aminobutanoate <=> 2-Oxobutanoate. L-Alanine + 2-Oxobutanoate <=> Pyruvate + (S)-2-Aminobutanoate (R10992, EC 2.6.1.44). Catalysed by alanine-glyoxylate transaminase / (R)-3-amino-2-methylpropionate-pyruvate transaminase: 121873292.
  (S)-2-Aminobutanoate <=> gamma-L-Glutamyl-L-2-aminobutyrate. ATP + L-Glutamate + (S)-2-Aminobutanoate <=> ADP + Orthophosphate + gamma-L-Glutamyl-L-2-aminobutyrate (R10993, EC 6.3.2.2). Catalysed by glutamate---cysteine ligase catalytic subunit: Gclc; glutamate---cysteine ligase regulatory subunit: Gclm.
  gamma-L-Glutamyl-L-2-aminobutyrate <=> Ophthalmate. ATP + gamma-L-Glutamyl-L-2-aminobutyrate + Glycine <=> ADP + Orthophosphate + Ophthalmate (R10994, EC 6.3.2.3). Catalysed by glutathione synthase: 121876621.
  1-Phosphatidyl-1D-myo-inositol 3,5-bisphosphate <=> 1-Phosphatidyl-1D-myo-inositol 3-phosphate. 1-Phosphatidyl-1D-myo-inositol 3,5-bisphosphate + H2O <=> 1-Phosphatidyl-1D-myo-inositol 3-phosphate + Orthophosphate (R12124, EC 3.1.3.-). Catalysed by phosphatidylinositol 3,5-bisphosphate 5-phosphatase: FIG4 (121876190).
  Polyprenol <=> Dolichol. Dolichol + NADP+ <=> Polyprenol + NADPH + H+ (R12299, EC 1.3.1.94). Catalysed by 3-oxo-5-alpha-steroid 4-dehydrogenase 3 / polyprenol reductase: 121872353.
  Dolichol <=> Dolichyl phosphate. CTP + Dolichol <=> CDP + Dolichyl phosphate (R01018, EC 2.7.1.108). Catalysed by dolichol kinase: Dolk (121863302).
  Dolichol <=> Dolichal. Dolichol + NADP+ <=> Dolichal + NADPH + H+ (R13403, EC 1.1.1.441). Catalysed by polyprenol dehydrogenase [NAD(P)H]: 121873720.
  Dolichal <=> ditrans,polycis-Polyprenal. Dolichal + NADP+ <=> ditrans,polycis-Polyprenal + NADPH + H+ (R13444, EC 1.3.1.94). Catalysed by 3-oxo-5-alpha-steroid 4-dehydrogenase 3 / polyprenol reductase: 121872353.
  C22972 <=> C22966 + Hexadecanoic acid. C22972 + H2O <=> C22966 + Hexadecanoic acid (R12687, EC 3.-.-.-). Catalysed by GPI inositol-deacylase: 121864652.
  C22966 <=> C22967. C22966 + H2O <=> C22967 + Unsaturated fatty acid (R13395, EC 3.1.1.-). Catalysed by post-GPI attachment to proteins factor 3: PGAP3.
  Type II A antigen <=> III3,IV2Fuca,IV3GalNAca-nLc4-Cer. Type II A antigen + GDP-L-fucose <=> III3,IV2Fuca,IV3GalNAca-nLc4-Cer + GDP (R13173, EC 2.4.1.65). Catalysed by galactoside 3(4)-fucosyltransferase 3: 121876812.
  Polyprenol <=> ditrans,polycis-Polyprenal. Polyprenol + NAD+ <=> ditrans,polycis-Polyprenal + NADH + H+ (R13402, EC 1.1.1.441). Catalysed by polyprenol dehydrogenase [NAD(P)H]: 121873720.
  Acyl-[acyl-carrier protein] + Malonyl-[acyl-carrier protein] <=> 3-Oxoacyl-[acyl-carrier protein] + CO2 + Acyl-carrier protein (R02768, EC 2.3.1.179). Catalysed by 3-oxoacyl-[acyl-carrier-protein] synthase II: 121867747.

## Other genes on the map
  RFeSP (121859497): cytochrome b-c1 complex subunit Rieske, mitochondrial-like isoform X1 [K00411; EC 7.1.1.8]
  CYTB (10743681): cytochrome b [K00412]
  Cyt-c1 (121874101): cytochrome c1, heme protein, mitochondrial-like [K00413]
  121872414: cytochrome b-c1 complex subunit 2, mitochondrial-like [K00415]
  121856830: cytochrome b-c1 complex subunit 6, mitochondrial-like [K00416]
  121866982: cytochrome b-c1 complex subunit 7-like [K00417]
  UQCR-Q (121856414): cytochrome b-c1 complex subunit 8-like [K00418]
  121867321: stearoyl-CoA desaturase 5-like [K00507; EC 1.14.19.1]
  Hsepi (121861192): D-glucuronyl C5-epimerase B-like [K01793; EC 5.1.3.17]
  ATP8 (10743684): ATP synthase F0 subunit 8 [K02125]
  ATP6 (10743674): ATP synthase F0 subunit 6 [K02126]
  ATPsynB (121869693): LOW QUALITY PROTEIN: ATP synthase subunit b, mitochondrial-like [K02127]
  ATPsynC (121856043): ATP synthase lipid-binding protein, mitochondrial-like [K02128]
  ATPsynE (121859556): ATP synthase subunit e, mitochondrial-like [K02129]
  ATPsynF (121879687): putative ATP synthase subunit f, mitochondrial [K02130]
  ATPsynCF6 (121859132): ATP synthase-coupling factor 6, mitochondrial-like [K02131]
  blw (121875208): ATP synthase subunit alpha, mitochondrial-like [K02132]
  ATPsynbeta (121868140): ATP synthase subunit beta, mitochondrial [K02133; EC 7.1.2.2]
  ATPsyndelta (121859644): ATP synthase subunit delta, mitochondrial-like [K02134]
  ATPsyngamma (121867172): ATP synthase subunit gamma, mitochondrial-like [K02136]
  ATPsynO (121856503): ATP synthase subunit O, mitochondrial-like [K02137]
  121873290: ATP synthase subunit d, mitochondrial-like [K02138]
  ATPsynG (121855472): ATP synthase subunit g, mitochondrial-like [K02140]
  VhaSFD (121865490): V-type proton ATPase subunit H-like [K02144]
  121874102: V-type proton ATPase catalytic subunit A-like [K02145; EC 7.1.2.2]
  VhaAC39-1 (121863851): V-type proton ATPase subunit d 1-like [K02146]
  Vha55 (121857812): V-type proton ATPase subunit B isoform X1 [K02147]
  Vha44 (121856153): V-type proton ATPase subunit C-like [K02148]
  121865200: V-type proton ATPase subunit D-like [K02149]
  Vha26 (121867755): V-type proton ATPase subunit E-like [K02150]
  121878892: uncharacterized protein LOC121878892 [K02150]
  Vha14-1 (121857690): V-type proton ATPase subunit F-like [K02151]
  Vha13 (121871915): V-type proton ATPase subunit G-like [K02152]
  121855796: V-type proton ATPase subunit e 2-like [K02153]
  121868957: V-type proton ATPase subunit e 2-like [K02153]
  Vha100-1 (121863513): V-type proton ATPase 116 kDa subunit a1-like isoform X1 [K02154]
  121871953: V-type proton ATPase 116 kDa subunit a1-like isoform X1 [K02154]
  121874869: V-type proton ATPase 116 kDa subunit a1-like [K02154]
  121875178: V-type proton ATPase 16 kDa proteolipid subunit [K02155]
  121875615: V-type proton ATPase 16 kDa proteolipid subunit-like [K02155]
  COX1 (10743685): cytochrome c oxidase subunit I [K02256; EC 7.1.1.9]
  Cox11 (121876789): cytochrome c oxidase assembly protein COX11, mitochondrial-like [K02258]
  COX2 (10743673): cytochrome c oxidase subunit II [K02261]
  COX3 (10743675): cytochrome c oxidase subunit III [K02262]
  121871428: cytochrome c oxidase subunit 4 isoform 1, mitochondrial-like isoform X1 [K02263]
  COX5A (121863797): cytochrome c oxidase subunit 5A, mitochondrial-like [K02264]
  121876400: cytochrome c oxidase subunit 5B, mitochondrial-like [K02265]
  121870765: cytochrome c oxidase subunit 6A, mitochondrial-like [K02266]
  121853562: cytochrome c oxidase subunit 6B2-like [K02267]
  121866896: cytochrome c oxidase subunit 6B2-like [K02267]
  121879634: cytochrome c oxidase subunit 6C-1-like [K02268]
  121873663: cytochrome c oxidase subunit 7A2, mitochondrial-like [K02270]
  121879751: cytochrome c oxidase subunit 7A1, mitochondrial-like [K02270]
  Oscillin (121867275): glucosamine-6-phosphate isomerase-like isoform X1 [K02564; EC 3.5.99.6]
  sfl (121874249): bifunctional heparan sulfate N-deacetylase/N-sulfotransferase-like isoform X1 [K02577; EC 3.5.1.-, 2.8.2.8]
  121868265: acetyl-coenzyme A transporter 1-like [K03372; EC 2.3.1.-]
  121863151: V-type proton ATPase 21 kDa proteolipid subunit-like [K03661]
  VhaAC45 (121866409): V-type proton ATPase subunit S1-like [K03662]
  ND-18 (121863263): NADH dehydrogenase [ubiquinone] iron-sulfur protein 4, mitochondrial-like isoform X1 [K03937]
  ND-13A (121874602): NADH dehydrogenase [ubiquinone] iron-sulfur protein 6, mitochondrial-like [K03939]
  ND-B8 (121866679): NADH dehydrogenase [ubiquinone] 1 alpha subcomplex subunit 2-like [K03946]
  ND-MLRQ (121856715): cytochrome c oxidase subunit NDUFA4-like [K03948]
  ND-13B (121870192): NADH dehydrogenase [ubiquinone] 1 alpha subcomplex subunit 5-like [K03949]
  ND-B14 (121855947): NADH dehydrogenase [ubiquinone] 1 alpha subcomplex subunit 6-like [K03950]
  121859276: NADH dehydrogenase [ubiquinone] 1 alpha subcomplex subunit 7-like [K03951]
  ND-19 (121860959): NADH dehydrogenase [ubiquinone] 1 alpha subcomplex subunit 8-like [K03952]
  ND-39 (121856836): NADH dehydrogenase [ubiquinone] 1 alpha subcomplex subunit 9, mitochondrial-like [K03953]
  ND-42 (121862459): NADH dehydrogenase [ubiquinone] 1 alpha subcomplex subunit 10, mitochondrial-like [K03954]
  ND-ACP (121870658): acyl carrier protein, mitochondrial-like [K03955]
  ND-B14.7 (121871644): NADH dehydrogenase [ubiquinone] 1 alpha subcomplex subunit 11-like [K03956]
  ND-MNLL (121868006): uncharacterized protein LOC121868006 [K03957]
  121864915: NADH dehydrogenase [ubiquinone] 1 beta subcomplex subunit 2, mitochondrial-like [K03958]
  ND-B15 (121872012): uncharacterized protein LOC121872012 [K03960]
  ND-SGDH (121873206): NADH dehydrogenase [ubiquinone] 1 beta subcomplex subunit 5, mitochondrial-like [K03961]
  ND-B17 (121875783): uncharacterized protein LOC121875783 [K03962]
  ND-B18 (121857313): NADH dehydrogenase [ubiquinone] 1 beta subcomplex subunit 7-like [K03963]
  ND-ASHI (121857549): NADH dehydrogenase [ubiquinone] 1 beta subcomplex subunit 8, mitochondrial-like [K03964]
  ND-B22 (121878547): NADH dehydrogenase [ubiquinone] 1 beta subcomplex subunit 9-like [K03965]
  ND-PDSW (121862475): NADH dehydrogenase [ubiquinone] 1 beta subcomplex subunit 10-like [K03966]
  ND-B14.5B (121859543): NADH dehydrogenase [ubiquinone] 1 subunit C2-like [K03968]
  GAA1 (121864519): glycosylphosphatidylinositol anchor attachment 1 protein-like [K05289]
  121859503: putative GPI-anchor transamidase [K05290]
  PIG-S (121873344): GPI transamidase component PIG-S-like [K05291]
  PIG-T (121865474): GPI transamidase component PIG-T-like [K05292]
  PIG-U (121868465): phosphatidylinositol glycan anchor biosynthesis class U protein-like [K05293]
  121871183: cytochrome c-like isoform X1 [K08738]
  121871185: cytochrome c [K08738]
  121856498: uncharacterized protein LOC121856498 [K09672; EC 2.8.2.-]
  121859524: uncharacterized protein LOC121859524 isoform X1 [K09672; EC 2.8.2.-]
  121863362: uncharacterized protein LOC121863362 [K09672; EC 2.8.2.-]
  121864865: uncharacterized protein LOC121864865 [K09672; EC 2.8.2.-]
  121867071: uncharacterized protein LOC121867071 [K09672; EC 2.8.2.-]
  121868012: carbohydrate sulfotransferase 11-like [K09672; EC 2.8.2.-]
  121871949: uncharacterized protein LOC121871949 [K09672; EC 2.8.2.-]
  121874521: uncharacterized protein LOC121874521 [K09672; EC 2.8.2.-]
  121876998: uncharacterized protein LOC121876998 [K09672; EC 2.8.2.-]
  121877587: uncharacterized protein LOC121877587 [K09672; EC 2.8.2.-]
  121878324: carbohydrate sulfotransferase 9-like [K09673; EC 2.8.2.-]
  121863757: galactosylgalactosylxylosylprotein 3-beta-glucuronosyltransferase S-like [K10157; EC 2.4.1.135]
  NP15.6 (121861037): NADH dehydrogenase [ubiquinone] 1 beta subcomplex subunit 11, mitochondrial-like [K11351]
  ND-B17.2 (121859243): NADH dehydrogenase [ubiquinone] 1 alpha subcomplex subunit 12-like [K11352]
  ND-B16.6 (121873735): NADH dehydrogenase [ubiquinone] 1 alpha subcomplex subunit 13-like [K11353]
  121864255: pyruvate dehydrogenase protein X component, mitochondrial-like [K13997]
  spo (121872030): cytochrome P450 307a1-like [K14939]
  121853608: 6-phosphofructo-2-kinase/fructose-2, 6-bisphosphatase 1-like isoform X1 [K19029; EC 2.7.1.105, 3.1.3.46]
  121868123: 6-phosphofructo-2-kinase/fructose-2, 6-bisphosphatase-like isoform X1 [K19029; EC 2.7.1.105, 3.1.3.46]
  121870628: aromatic-L-amino-acid decarboxylase-like [K22329; EC 4.1.1.25]

## Modules complete in this genome
  Serine biosynthesis, glycerate-3P => serine (M00020)
  GABA (gamma-Aminobutyrate) shunt (M00027)
  C10-C20 isoprenoid biosynthesis, non-plant eukaryotes (M00367)
  Methionine degradation (M00035)
  Ubiquinone biosynthesis, eukaryotes, 4-hydroxybenzoate + polyprenyl-PP => ubiquinone (M00128)
  Pyrimidine degradation, uracil => beta-alanine, thymine => 3-aminoisobutanoate (M00046)
  De novo purine biosynthesis, PRPP + glutamine => IMP (M00048)
  Adenine ribonucleotide biosynthesis, IMP => ADP,ATP (M00049)
  Guanine ribonucleotide biosynthesis, IMP => GDP,GTP (M00050)
  Pyrimidine ribonucleotide biosynthesis, UMP => UDP/UTP,CDP/CTP (M00052)
  Inositol phosphate metabolism, PI=> PIP2 => Ins(1,4,5)P3 => Ins(1,3,4,5)P4 (M00130)
  Inositol phosphate metabolism, Ins(1,3,4)P3 => phytate (M00132)
  Polyamine biosynthesis, arginine => ornithine => putrescine (M00134)
  Lysine degradation, lysine => saccharopine => acetoacetyl-CoA (M00032)
  Deoxyribonucleotide biosynthesis, ADP/GDP/CDP/UDP => dATP/dGTP/dCTP/dUTP (M00053)
  Methionine salvage pathway (M00034)
  Leucine degradation, leucine => acetoacetate + acetyl-CoA (M00036)
  beta-Oxidation, acyl-CoA synthesis (M00086)
  C1-unit interconversion, eukaryotes (M00141)
  NADH:ubiquinone oxidoreductase, mitochondria (M00142)
  Glycosaminoglycan biosynthesis, linkage tetrasaccharide (M00057)
  Glycosaminoglycan biosynthesis, chondroitin sulfate backbone (M00058)
  Glycosaminoglycan biosynthesis, heparan sulfate backbone (M00059)
  Cysteine biosynthesis, homocysteine + serine => cysteine (M00338)
  Tryptophan metabolism, tryptophan => kynurenine => 2-aminomuconate (M00038)
  Tyrosine degradation, tyrosine => homogentisate (M00044)
  Histidine degradation, histidine => N-formiminoglutamate => glutamate (M00045)
  Succinate dehydrogenase (ubiquinone) (M00148)
  Citrate cycle, first carbon oxidation, oxaloacetate => 2-oxoglutarate (M00010)
  Citrate cycle, second carbon oxidation, 2-oxoglutarate => oxaloacetate (M00011)
  Glycolysis, core module involving three-carbon compounds (M00002)
  Gluconeogenesis, oxaloacetate => fructose-6P (M00003)
  Pentose phosphate pathway (Pentose phosphate cycle) (M00004)
  PRPP biosynthesis, ribose-5P => PRPP (M00005)
  Pentose phosphate pathway, oxidative phase, glucose-6P => ribulose-5P (M00006)
  Glycolysis (Embden-Meyerhof pathway), glucose => pyruvate (M00001)
  Glutathione biosynthesis, glutamate => glutathione (M00118)
  Fatty acid elongation in endoplasmic reticulum (M00415)
  Pentose phosphate pathway, non-oxidative phase, fructose-6P => ribose-5P (M00007)
  Citrate cycle (TCA cycle, Krebs cycle) (M00009)
  Glucuronate pathway (uronate pathway) (M00014)
  Proline biosynthesis, glutamate => proline (M00015)
  Coenzyme A biosynthesis, pantothenate => CoA (M00120)
  Acylglycerol degradation (M00098)
  Sphingosine biosynthesis (M00099)
  Sphingosine degradation (M00100)
  Propanoyl-CoA metabolism, propanoyl-CoA => succinyl-CoA (M00741)
  Purine degradation, xanthine => urea (M00546)
  Cytochrome bc1 complex respiratory unit (M00151)
  UDP-Glc biosynthesis, Glc => UDP-Glc (M00549)
  Glycine cleavage system (M00621)
  Galactose degradation, Leloir pathway, galactose => alpha-D-glucose-1P (M00632)
  UDP-Gal biosynthesis, Gal => UDP-Gal (M00554)
  N-glycosylation by oligosaccharyltransferase (M00072)
  N-glycan precursor trimming (M00073)
  V-type ATPase, eukaryotes (M00160)
  Heparan sulfate degradation (M00078)
  Keratan sulfate degradation (M00079)
  Fatty acid biosynthesis, initiation (M00082)
  Fatty acid biosynthesis, elongation (M00083)
  Pyruvate oxidation, pyruvate => acetyl-CoA (M00307)
  Fatty acid elongation in mitochondria (M00085)
  beta-Oxidation (M00087)
  Triacylglycerol biosynthesis (M00089)
  Phosphatidylethanolamine (PE) biosynthesis, ethanolamine => PE (M00092)
  Ceramide biosynthesis (M00094)
  beta-Oxidation, peroxisome, VLCFA (M00861)
  Heme biosynthesis, animals and fungi, glycine => heme (M00868)
  Tetrahydrobiopterin biosynthesis, GTP => BH4 (M00842)
  Glycogen biosynthesis, glucose-1P => glycogen/starch (M00854)
  Lipoic acid biosynthesis, eukaryotes, octanoyl-ACP => dihydrolipoyl-H (M00882)
  Lipoic acid biosynthesis, animals and bacteria, octanoyl-ACP => dihydrolipoyl-H => dihydrolipoyl-E2 (M00883)
  UDP-GlcNAc biosynthesis, eukaryotes, Fru-6P => UDP-GlcNAc (M00892)
  O-glycan biosynthesis, mannose type (core M3) (M00872)
  Pyrimidine deoxyribonucleotide biosynthesis, UDP => dTTP (M00938)
  Proline degradation, proline => glutamate (M00970)
  Proline metabolism (M00972)
  Guanine ribonucleotide degradation, GMP => Urate (M00959)
  Betaine metabolism, animals, betaine => glycine (M00974)
  Adenine ribonucleotide degradation, AMP => Urate (M00958)
  GDP-L-Fuc biosynthesis, GDP-Man => GDP-L-Fuc (M01016)
  GPI-anchor remodeling (M00983)
  UDP-GlcNAc biosynthesis, GlcNAc => UDP-GlcNAc (M01003)
  GDP-Man biosynthesis, Man => GDP-Man (M01015)
  GDP-L-Fuc biosynthesis, L-Fuc => GDP-L-Fuc (M01001)
  GDP-Man biosynthesis, Fru-6P => GDP-Man (M01000)

## Related pathways
  Glycolysis / Gluconeogenesis; Citrate cycle (TCA cycle); Pentose phosphate pathway; Pentose and glucuronate interconversions; Fructose and mannose metabolism; Galactose metabolism; Ascorbate and aldarate metabolism; Fatty acid biosynthesis; Fatty acid elongation; Fatty acid degradation; Steroid biosynthesis; Ubiquinone and other terpenoid-quinone biosynthesis; Oxidative phosphorylation; Arginine biosynthesis; Purine metabolism; Caffeine metabolism; Pyrimidine metabolism; Alanine, aspartate and glutamate metabolism; Glycine, serine and threonine metabolism; Cysteine and methionine metabolism; Valine, leucine and isoleucine degradation; Valine, leucine and isoleucine biosynthesis; Lysine biosynthesis; Lysine degradation; Arginine and proline metabolism; Histidine metabolism; Tyrosine metabolism; Phenylalanine metabolism; Tryptophan metabolism; Phenylalanine, tyrosine and tryptophan biosynthesis; beta-Alanine metabolism; Taurine and hypotaurine metabolism; Phosphonate and phosphinate metabolism; Selenocompound metabolism; D-Amino acid metabolism; Glutathione metabolism; Starch and sucrose metabolism; N-Glycan biosynthesis; Other glycan degradation; Mucin type O-glycan biosynthesis; Various types of N-glycan biosynthesis; Other types of O-glycan biosynthesis; Mannose type O-glycan biosynthesis; Amino sugar and nucleotide sugar metabolism; Glycosaminoglycan degradation; Glycosaminoglycan biosynthesis - chondroitin sulfate / dermatan sulfate; Glycosaminoglycan biosynthesis - keratan sulfate; Glycosaminoglycan biosynthesis - heparan sulfate / heparin; Glycerolipid metabolism; Inositol phosphate metabolism; Glycosylphosphatidylinositol (GPI)-anchor biosynthesis; Glycerophospholipid metabolism; Ether lipid metabolism; Arachidonic acid metabolism; Linoleic acid metabolism; alpha-Linolenic acid metabolism; Sphingolipid metabolism; Glycosphingolipid biosynthesis - lacto and neolacto series; Glycosphingolipid biosynthesis - globo and isoglobo series; Glycosphingolipid biosynthesis - ganglio series; Pyruvate metabolism; Glyoxylate and dicarboxylate metabolism; Propanoate metabolism; Butanoate metabolism; One carbon pool by folate; Thiamine metabolism; Riboflavin metabolism; Vitamin B6 metabolism; Nicotinate and nicotinamide metabolism; Pantothenate and CoA biosynthesis; Biotin metabolism; Lipoic acid metabolism; Folate biosynthesis; Retinol metabolism; Porphyrin metabolism; Terpenoid backbone biosynthesis; Nitrogen metabolism; Sulfur metabolism; Metabolism of xenobiotics by cytochrome P450; Insect hormone biosynthesis; Drug metabolism - cytochrome P450; Drug metabolism - other enzymes; Biosynthesis of unsaturated fatty acids
